SRR9219863.asm1 (Gibbons-Lab/2021_microbiome_course_data): Respiratory chain
Organism: an organism or community that the file does not name
3 reactions and 12 genes.
The model file names no subsystems; reactions are grouped by the subsystem or pathway that their identifiers have in BiGG, VMH, KEGG or MetaCyc, so a group may be only a fragment of its pathway.

- Hydrogen [extracellular space] + 2 H+ [cytosol] + Menaquinone 6 [cytosol] → 2 H+ [extracellular space] + Menaquinol 6 [cytosol]. HYDA1, encoded by k141_198_33 and k141_198_34 and k141_198_36.
- H+ + Menaquinone 6 + NADPH → Menaquinol 6 + NADP+ in the cytosol. NADPHQR, encoded by k141_1079_57.
- 3 H+ [cytosol] + Menaquinone 6 [cytosol] + NADPH [cytosol] → 2 H+ [extracellular space] + Menaquinol 6 [cytosol] + NADP+ [cytosol]. NDH 1, encoded by k141_628_1 and k141_745_23 and k141_745_24 and k141_745_25 and k141_745_29 and k141_745_33 and k141_745_34 and k141_745_35.